A KEGG organism pathway
Organism: Plectropomus leopardus (leopard coralgrouper) (Eukaryotes > Animals > Fishes > other Teleostei)
Projected from a reference pathway through KEGG orthologs, so not all of it need apply to this organism.

Reaction sequence 1
Step 1: Glycerone phosphate <=> D-Glyceraldehyde 3-phosphate. D-Glyceraldehyde 3-phosphate <=> Glycerone phosphate (R01015, EC 5.3.1.1). Catalysed by triosephosphate isomerase (TIM): tpi1b (121945293), tpi1a (121958271), 121965936.
Step 2: D-Glyceraldehyde 3-phosphate <=> 3-Phospho-D-glyceroyl phosphate. D-Glyceraldehyde 3-phosphate + Orthophosphate + NAD+ <=> 3-Phospho-D-glyceroyl phosphate + NADH + H+ (R01061, EC 1.2.1.12). Catalysed by glyceraldehyde 3-phosphate dehydrogenase (phosphorylating): gapdh (121945281), 121957567.
Step 3: 3-Phospho-D-glyceroyl phosphate <=> 3-Phospho-D-glycerate. ATP + 3-Phospho-D-glycerate <=> ADP + 3-Phospho-D-glyceroyl phosphate (R01512, EC 2.7.2.3). Catalysed by phosphoglycerate kinase: pgk1 (121952213).
Step 4: 3-Phospho-D-glycerate <=> 2-Phospho-D-glycerate. 2-Phospho-D-glycerate <=> 3-Phospho-D-glycerate (R01518, EC 5.4.2.11). Catalysed by 2,3-bisphosphoglycerate-dependent phosphoglycerate mutase: pgam1b (121941983), 121954469, pgam2 (121959864).
Step 5: 2-Phospho-D-glycerate <=> Phosphoenolpyruvate. 2-Phospho-D-glycerate <=> Phosphoenolpyruvate + H2O (R00658, EC 4.2.1.11). Catalysed by enolase 1/2/3: eno3 (121939045), 121945271, eno1a (121946690), 121958204, eno1b (121958934); enolase 4: eno4 (121955048).
Step 6: Phosphoenolpyruvate => Pyruvate. ATP + Pyruvate <=> ADP + Phosphoenolpyruvate (R00200, EC 2.7.1.40). Catalysed by pyruvate kinase: pklr (121946164), pkmb (121950688), pkma (121965930).

Reaction sequence 2
Step 1: Ammonia => Carbamoyl phosphate. 2 ATP + Ammonia + CO2 + H2O <=> 2 ADP + Orthophosphate + Carbamoyl phosphate (R00149, EC 6.3.4.16). Catalysed by carbamoyl-phosphate synthase (ammonia): cps1 (121949412).
Step 2: Carbamoyl phosphate + L-Ornithine => L-Citrulline. Carbamoyl phosphate + L-Ornithine <=> Orthophosphate + L-Citrulline (R01398, EC 2.1.3.3). Catalysed by ornithine carbamoyltransferase: otc (121949151), 121965399.
Step 3: L-Citrulline + L-Aspartate => N-(L-Arginino)succinate. ATP + L-Citrulline + L-Aspartate <=> AMP + Diphosphate + N-(L-Arginino)succinate (R01954, EC 6.3.4.5). Catalysed by argininosuccinate synthase: ass1 (121959838).
Step 4: N-(L-Arginino)succinate => L-Arginine + Fumarate. N-(L-Arginino)succinate <=> Fumarate + L-Arginine (R01086, EC 4.3.2.1). Catalysed by argininosuccinate lyase: asl (121952139).
Step 5: L-Arginine => L-Ornithine + Urea. L-Arginine + H2O <=> L-Ornithine + Urea (R00551, EC 3.5.3.1). Catalysed by arginase: arg2 (121953409), arg1 (121959289).

Reaction sequence 3
Step 1: D-Fructose 6-phosphate + D-Glyceraldehyde 3-phosphate <=> D-Erythrose 4-phosphate + D-Xylulose 5-phosphate (R01067, EC 2.2.1.1). Catalysed by transketolase: tktb (121946898), 121947100, tkta (121951342).
Step 2: D-Erythrose 4-phosphate + D-Fructose 6-phosphate <=> Sedoheptulose 7-phosphate + D-Glyceraldehyde 3-phosphate. Sedoheptulose 7-phosphate + D-Glyceraldehyde 3-phosphate <=> D-Erythrose 4-phosphate + D-Fructose 6-phosphate (R08575, EC 2.2.1.2). Catalysed by transaldolase: taldo1 (121946057).
Step 3: Sedoheptulose 7-phosphate + D-Glyceraldehyde 3-phosphate <=> D-Ribose 5-phosphate + D-Xylulose 5-phosphate (R01641, EC 2.2.1.1). Catalysed by transketolase: tktb, 121947100, tkta.
Step 4: D-Xylulose 5-phosphate <=> D-Ribulose 5-phosphate. D-Ribulose 5-phosphate <=> D-Xylulose 5-phosphate (R01529, EC 5.1.3.1). Catalysed by ribulose-phosphate 3-epimerase: rpe (121949245).
Step 5: D-Ribulose 5-phosphate <=> D-Ribose 5-phosphate. D-Ribose 5-phosphate <=> D-Ribulose 5-phosphate (R01056, EC 5.3.1.6). Catalysed by ribose 5-phosphate isomerase A: rpia (121953737), 121966580.

Reaction sequence 4
Step 1: Oxaloacetate + Acetyl-CoA => Citrate. Citrate + CoA <=> Acetyl-CoA + H2O + Oxaloacetate (R00351, EC 2.3.3.1). Catalysed by citrate synthase: cs (121946505).
Step 2: Citrate => Isocitrate. Citrate <=> cis-Aconitate + H2O (R01325, EC 4.2.1.3). Catalysed by aconitate hydratase: 121956104, aco2 (121958458), aco1 (121962361). Then: Isocitrate <=> cis-Aconitate + H2O (R01900, EC 4.2.1.3). Catalysed by aconitate hydratase: 121956104, aco2, aco1. Alternatively: Citrate <=> Isocitrate (R01324, EC 4.2.1.3). Catalysed by aconitate hydratase: 121956104, aco2, aco1.
Step 3: Isocitrate => 2-Oxoglutarate. Isocitrate + NADP+ <=> Oxalosuccinate + NADPH + H+ (R01899, EC 1.1.1.42). Catalysed by isocitrate dehydrogenase: idh1 (121949344), idh2 (121949762), 121961704. Then: Oxalosuccinate <=> 2-Oxoglutarate + CO2 (R00268, EC 1.1.1.42). Catalysed by isocitrate dehydrogenase: idh1, idh2, 121961704. Alternatively: Isocitrate + NADP+ <=> 2-Oxoglutarate + CO2 + NADPH + H+ (R00267, EC 1.1.1.42). Catalysed by isocitrate dehydrogenase: idh1, idh2, 121961704. Alternatively: Isocitrate + NAD+ <=> 2-Oxoglutarate + CO2 + NADH + H+ (R00709, EC 1.1.1.41). Catalysed by isocitrate dehydrogenase (NAD+): idh3g (121946840), 121947067, idh3a (121949743), idh3b (121954686).

Reaction sequence 5
Step 1: 3-Phospho-D-glycerate <=> 3-Phosphonooxypyruvate. 3-Phospho-D-glycerate + NAD+ <=> 3-Phosphonooxypyruvate + NADH + H+ (R01513, EC 1.1.1.95). Catalysed by D-3-phosphoglycerate dehydrogenase / 2-oxoglutarate reductase: phgdh (121949283).
Step 2: 3-Phosphonooxypyruvate <=> O-Phospho-L-serine. O-Phospho-L-serine + 2-Oxoglutarate <=> 3-Phosphonooxypyruvate + L-Glutamate (R04173, EC 2.6.1.52). Catalysed by phosphoserine aminotransferase: psat1 (121944369).
Step 3: O-Phospho-L-serine => L-Serine. O-Phospho-L-serine + H2O <=> L-Serine + Orthophosphate (R00582, EC 3.1.3.3). Catalysed by phosphoserine phosphatase: psph (121943286).

Reaction sequence 6
Step 1: L-Serine + L-Homocysteine => L-Cystathionine. L-Serine + L-Homocysteine <=> L-Cystathionine + H2O (R01290, EC 4.2.1.22). Catalysed by cystathionine beta-synthase: 121962760.
Step 2: L-Cystathionine => L-Cysteine. L-Cystathionine + H2O <=> L-Cysteine + Ammonia + 2-Oxobutanoate (R01001, EC 4.4.1.1). Catalysed by cystathionine gamma-lyase: cth (121966044).

Further reactions
3-Methyl-2-oxobutanoic acid <=> L-Valine. L-Valine + 2-Oxoglutarate <=> 3-Methyl-2-oxobutanoic acid + L-Glutamate (R01214, EC 2.6.1.42). Catalysed by branched-chain amino acid aminotransferase: bcat2 (121956470), bcat1 (121961117).
(S)-3-Methyl-2-oxopentanoic acid <=> L-Isoleucine. L-Isoleucine + 2-Oxoglutarate <=> (S)-3-Methyl-2-oxopentanoic acid + L-Glutamate (R02199, EC 2.6.1.42). Catalysed by branched-chain amino acid aminotransferase: bcat2, bcat1.
L-Homocysteine => L-Methionine. 5-Methyltetrahydrofolate + L-Homocysteine <=> Tetrahydrofolate + L-Methionine (R00946, EC 2.1.1.13). Catalysed by 5-methyltetrahydrofolate--homocysteine methyltransferase: mtr (121959124).
L-Glutamate => N-Acetyl-L-glutamate. Acetyl-CoA + L-Glutamate <=> CoA + N-Acetyl-L-glutamate (R00259, EC 2.3.1.1). Catalysed by N-acetylglutamate synthase: nags (121956881).
L-Threonine => 2-Oxobutanoate. L-Threonine <=> 2-Oxobutanoate + Ammonia (R00996, EC 4.3.1.19). Catalysed by threonine dehydratase: 121954698; L-serine/L-threonine ammonia-lyase: 121944115, sdsl (121954146).
L-Methionine => S-Adenosyl-L-methionine. Orthophosphate + Diphosphate + S-Adenosyl-L-methionine <=> ATP + L-Methionine + H2O (R00177, EC 2.5.1.6). Catalysed by S-adenosylmethionine synthetase: mat2b (121939138), mat2ab (121944593), mat1a (121954429), 121958443, mat2aa (121959669).
N-Acetylornithine => L-Ornithine. N-Acetylornithine + H2O <=> Acetate + L-Ornithine (R00669, EC 3.5.1.14). Catalysed by aminoacylase: 121961092.
D-Fructose 6-phosphate <=> D-Fructose 1,6-bisphosphate. ATP + D-Fructose 6-phosphate <=> ADP + D-Fructose 1,6-bisphosphate (R00756, EC 2.7.1.11). Catalysed by 6-phosphofructokinase 1: pfkma (121946726), pfkla (121948755), 121951200, pfkmb (121955665), pfkpa (121960841).
D-Fructose 1,6-bisphosphate <=> D-Glyceraldehyde 3-phosphate. D-Fructose 1,6-bisphosphate <=> Glycerone phosphate + D-Glyceraldehyde 3-phosphate (R01068, EC 4.1.2.13). Catalysed by fructose-bisphosphate aldolase, class I: aldoca (121943106), aldob (121948511), aldocb (121952339), 121956416, aldoab (121958476).
(S)-1-Pyrroline-5-carboxylate => L-Proline. L-Proline + NADP+ <=> (S)-1-Pyrroline-5-carboxylate + NADPH + H+ (R01251, EC 1.5.1.2). Catalysed by pyrroline-5-carboxylate reductase: pycr3 (121941406), pycr1b (121942493), pycr1a (121956664).
Phenylpyruvate => L-Phenylalanine. L-Phenylalanine + 2-Oxoglutarate <=> Phenylpyruvate + L-Glutamate (R00694, EC 2.6.1.1). Catalysed by aspartate aminotransferase, cytoplasmic: got1l1 (121944956), got1 (121954623), 121966597; aspartate aminotransferase, mitochondrial: 121956984.
3-(4-Hydroxyphenyl)pyruvate => L-Tyrosine. L-Tyrosine + 2-Oxoglutarate <=> 3-(4-Hydroxyphenyl)pyruvate + L-Glutamate (R00734, EC 2.6.1.1). Catalysed by aspartate aminotransferase, cytoplasmic: got1l1, got1, 121966597; aspartate aminotransferase, mitochondrial: 121956984.
D-Ribose 5-phosphate => 5-Phospho-alpha-D-ribose 1-diphosphate. ATP + D-Ribose 5-phosphate <=> AMP + 5-Phospho-alpha-D-ribose 1-diphosphate (R01049, EC 2.7.6.1). Catalysed by ribose-phosphate pyrophosphokinase: prps1b (121948320), 121962744.
Pyruvate => Oxaloacetate. ATP + Pyruvate + HCO3- <=> ADP + Orthophosphate + Oxaloacetate (R00344, EC 6.4.1.1). Catalysed by pyruvate carboxylase: pcxb (121962009).
L-Aspartate <=> Oxaloacetate. L-Aspartate + 2-Oxoglutarate <=> Oxaloacetate + L-Glutamate (R00355, EC 2.6.1.1). Catalysed by aspartate aminotransferase, cytoplasmic: got1l1, got1, 121966597; aspartate aminotransferase, mitochondrial: 121956984.
L-Aspartate => L-Asparagine. ATP + L-Aspartate + L-Glutamine + H2O <=> AMP + Diphosphate + L-Asparagine + L-Glutamate (R00578, EC 6.3.5.4). Catalysed by asparagine synthase (glutamine-hydrolysing): asns (121957804), 121963499.
L-Glutamate => L-Glutamine. ATP + L-Glutamate + Ammonia <=> ADP + Orthophosphate + L-Glutamine (R00253, EC 6.3.1.2). Catalysed by glutamine synthetase: 121939476, 121939477, glulb (121941175), glula (121951536), 121956836, 121959432.
L-Threonine <=> Glycine. L-Threonine <=> Glycine + Acetaldehyde (R00751, EC 4.1.2.48). Catalysed by threonine aldolase: tha1 (121958406).
Glycine <=> L-Serine. 5,10-Methylenetetrahydrofolate + Glycine + H2O <=> Tetrahydrofolate + L-Serine (R00945, EC 2.1.2.1). Catalysed by glycine hydroxymethyltransferase: 121940572, 121947535, shmt1 (121956686), shmt2 (121957171).
L-Serine => Pyruvate. L-Serine <=> Pyruvate + Ammonia (R00220, EC 4.3.1.17, 4.3.1.19). Catalysed by threonine dehydratase: 121954698; L-serine/L-threonine ammonia-lyase: 121944115, sdsl.
2-Oxoglutarate <=> L-Glutamate. L-Alanine + 2-Oxoglutarate <=> Pyruvate + L-Glutamate (R00258, EC 2.6.1.2). Catalysed by alanine transaminase: 121941157, 121951016, gpt (121951325), si:ch211-217a12.1 (121960414), 121966123.
(S)-1-Pyrroline-5-carboxylate => L-Proline. L-Proline + NAD+ <=> (S)-1-Pyrroline-5-carboxylate + NADH + H+ (R01248, EC 1.5.1.2). Catalysed by pyrroline-5-carboxylate reductase: pycr3, pycr1b, pycr1a.
L-Phenylalanine => L-Tyrosine. Tetrahydrobiopterin + L-Phenylalanine + Oxygen <=> Dihydrobiopterin + L-Tyrosine + H2O (R01795, EC 1.14.16.1). Catalysed by phenylalanine-4-hydroxylase: pah (121961150).
L-Leucine <=> 4-Methyl-2-oxopentanoate. L-Leucine + 2-Oxoglutarate <=> 4-Methyl-2-oxopentanoate + L-Glutamate (R01090, EC 2.6.1.42). Catalysed by branched-chain amino acid aminotransferase: bcat2, bcat1.

The pathway described above: Biosynthesis of amino acids - Plectropomus leopardus (leopard coralgrouper)
KEGG pathway plep01230
Class: Pathway map

Modules complete in this genome
Serine biosynthesis, glycerate-3P => serine (M00020)
Urea cycle (M00029)
Cysteine biosynthesis, homocysteine + serine => cysteine (M00338)
Citrate cycle, first carbon oxidation, oxaloacetate => 2-oxoglutarate (M00010)
Glycolysis, core module involving three-carbon compounds (M00002)
PRPP biosynthesis, ribose-5P => PRPP (M00005)
Pentose phosphate pathway, non-oxidative phase, fructose-6P => ribose-5P (M00007)
Proline biosynthesis, glutamate => proline (M00015)
Arginine biosynthesis, ornithine => arginine (M00844)
